One subsystem of FP (mendessoares/MMinte), a genome-scale metabolic model of an organism or community that the file does not name: 12 reactions and 11 genes.
The model file names no subsystems; reactions are grouped by the subsystem or pathway that their identifiers have in BiGG, VMH, KEGG or MetaCyc, so a group may be only a fragment of its pathway.

reaction | equation | compartment | EC | gene rule | PMID
3-deoxy-D-arabino-heptulosonate 7-phosphate synthetase | D-Erythrose 4-phosphate + H2O + Phosphoenolpyruvate → 2-Dehydro-3-deoxy-D-arabino-heptonate 7-phosphate + Phosphate | cytosol | 2.5.1.54 | FAEPRAA2165_00015 or FAEPRAA2165_01352 | -
3-dehydroquinate synthase | 2-Dehydro-3-deoxy-D-arabino-heptonate 7-phosphate → 3-Dehydroquinate + Phosphate | cytosol | 4.2.3.4 | FAEPRAA2165_00019 | -
phenylalanine transaminase | 2-Oxoglutarate [cytosol] + phe-L [cytosol] ⇌ glu-L [cytosol] + Phenylpyruvate [[] | several | 2.6.1.1, 2.6.1.5, 2.6.1.57 | FAEPRAA2165_00486 or FAEPRAA2165_00671 | -
tyrosine transaminase | 2-Oxoglutarate + tyr-L ⇌ 3-(4-Hydroxyphenyl)pyruvate + glu-L | cytosol | 2.6.1.1, 2.6.1.5, 2.6.1.57 | FAEPRAA2165_00486 or FAEPRAA2165_00671 | -
shikimate dehydrogenase | 3-Dehydroshikimate + H+ + NADPH ⇌ NADP+ + Shikimate | cytosol | 1.1.1.25, 1.1.1.282 | FAEPRAA2165_00017 | -
shikimate kinase | ATP C10H12N5O13P3 + Shikimate → ADP C10H12N5O10P2 + H+ + Shikimate 5-phosphate | cytosol | 2.7.1.71 | FAEPRAA2165_00017 | -
3-phosphoshikimate 1-carboxyvinyltransferase | Phosphoenolpyruvate + Shikimate 5-phosphate ⇌ 5-O-(1-Carboxyvinyl)-3-phosphoshikimate + Phosphate | cytosol | 2.5.1.19 | FAEPRAA2165_00014 or FAEPRAA2165_01203 | -
chorismate synthase | 5-O-(1-Carboxyvinyl)-3-phosphoshikimate [cytosol] → Chorismate [[] + Phosphate [cytosol] | several | 4.2.3.5 | FAEPRAA2165_00018 | -
chorismate mutase | Chorismate [[] → Prephenate [cytosol] | several | 5.4.99.5 | FAEPRAA2165_00020 | -
prephenate dehydrogenase | NAD+ + Prephenate → 3-(4-Hydroxyphenyl)pyruvate + CO2 + NADH | cytosol | 1.3.1.12 | FAEPRAA2165_00013 | -
PrephenateNADP+ oxidoreductase(decarboxylating) | NADP+ + Prephenate → 3-(4-Hydroxyphenyl)pyruvate + CO2 + NADPH | cytosol | 1.3.1.13 | FAEPRAA2165_00013 | -
prephenate dehydratase | H+ [cytosol] + Prephenate [cytosol] → CO2 [cytosol] + H2O [cytosol] + Phenylpyruvate [[] | several | 4.2.1.51, 4.2.1.91 | FAEPRAA2165_00020 | -

Genes: FAEPRAA2165_00020, FAEPRAA2165_00018, FAEPRAA2165_00015, FAEPRAA2165_01352, FAEPRAA2165_00019, FAEPRAA2165_00486, FAEPRAA2165_00671, FAEPRAA2165_00013, FAEPRAA2165_00014, FAEPRAA2165_01203, FAEPRAA2165_00017

Subsystem: Tyrosine, Tryptophan, and Phenylalanine Metabolism